One subsystem of SRR9220406.asm1 (Gibbons-Lab/2021_microbiome_course_data), a genome-scale metabolic model of an organism or community that the file does not name: 3 reactions and 5 genes.
The model file names no subsystems; reactions are grouped by the subsystem or pathway that their identifiers have in BiGG, VMH, KEGG or MetaCyc, so a group may be only a fragment of its pathway.

1. D Galactosamine transport via PEPPyr  periplasm
   D Galactosamine C6H13NO5 [periplasm] + Phosphoenolpyruvate [cytosol] → D Galactosamine 6 phosphate C6H14NO8P [cytosol] + Pyruvate [cytosol]
   Genes: k141_168_121 and k141_168_126 and k141_168_127

2. N Acetyl D Galactosamine 6 phosphate isomerase, EC 5.3.1.-
   D Galactosamine 6 phosphate C6H14NO8P + H2O → Ammonium + D-Tagatose 6-phosphate  (cytosol)
   Genes: k141_168_128

3. Raffinose hydrolase, EC 3.2.1.26
   H2O + Raffinose → D-Fructose + Melibiose  (periplasm)
   Genes: k141_81_34

Subsystem: Alternate Carbon source